One subsystem of Gut microbiome atlas model msp_0008, a genome-scale metabolic model of Bacteroides intestinalis (metagenomic species pangenome msp_0008): 28 reactions.
The model file names no subsystems; reactions are grouped by the subsystem or pathway that their identifiers have in BiGG, VMH, KEGG or MetaCyc, so a group may be only a fragment of its pathway.

1. Succinyl-CoA:glycine C-succinyl-transferase(decarboxylating), EC 2.3.1.29, 2.3.1.37
   CoA + L-2-Amino-acetoacetate → Acetyl-CoA + Glycine  (cytosol)

2. L-Serine:glyoxylate aminotransferase, EC 2.6.1.45
   Glyoxalate + L-Serine ⇌ Glycine + Hydroxypyruvate  (cytosol)

3. L-Threonine acetaldehyde-lyase, EC 4.1.2.5
   Glycine + Acetaldehyde → L-Threonine  (cytosol)

4. L-threonine ammonia-lyase, EC 4.3.1.19
   L-Threonine → NH3 + 2-Oxobutyrate  (cytosol)

5. L-Cystathionine Lysteine-lyase (deaminating), EC 4.4.1.1
   H2O + Cystathionine ⇌ NH3 + L-Cysteine + 2-Oxobutyrate  (cytosol)

6. 5,10-Methylenetetrahydrofolate:glycine hydroxymethyltransferase, EC 2.1.2.1
   H2O + Glycine + 5-10-Methylenetetrahydrofolate ⇌ L-Serine + Tetrahydrofolate  (cytosol)

7. L-serine ammonia-lyase, EC 4.2.1.13, 4.3.1.15, 4.3.1.17, 4.3.1.19
   L-Serine → NH3 + Pyruvate  (cytosol)

8. L-Serine hydro-lyase (adding indoleglycerol-phosphate), EC 4.2.1.20
   L-Serine + Indoleglycerol phosphate → H2O + L-Tryptophan + Glyceraldehyde3-phosphate  (cytosol)

9. CDPdiacylglycerol:L-serine 3-O-phosphatidyltransferase, EC 2.7.8.8
   L-Serine + CDP-diacylglycerol → CMP + H+ + ps_BS  (cytosol)

10. S-aminomethyldihydrolipoylprotein:(6S)-tetrahydrofolate, EC 2.1.2.10
   Tetrahydrofolate + S-Aminomethyldihydrolipoylprotein ⇌ NH3 + 5-10-Methylenetetrahydrofolate + Dihydrolipolprotein  (cytosol)

11. dihydrolipoylprotein:NAD+ oxidoreductase, EC 1.8.1.4
   NAD + Dihydrolipolprotein ⇌ NADH + H+ + Lipoylprotein  (cytosol)

12. glycine:lipoylprotein oxidoreductase (decarboxylating and, EC 1.4.4.2
   Glycine + H+ + Lipoylprotein → CO2 + S-Aminomethyldihydrolipoylprotein  (cytosol)

13. D-Glycerate:NADP+ 2-oxidoreductase, EC 1.1.1.26, 1.1.1.29, 1.1.1.81
   NADH + H+ + Hydroxypyruvate → NAD + Glycerate  (cytosol)

14. D-Glycerate:NADP+ 2-oxidoreductase, EC 1.1.1.79, 1.1.1.81
   NADPH + H+ + Hydroxypyruvate → NADP + Glycerate  (cytosol)

15. ATP:L-aspartate 4-phosphotransferase, EC 2.7.2.4
   ATP + L-Aspartate + H+ ⇌ ADP + 4-Phospho-L-aspartate  (cytosol)

16. L-Aspartate-4-semialdehyde:NADP+ oxidoreductase (phosphorylating), EC 1.2.1.11
   NADP + Phosphate + L-Aspartate4-semialdehyde ⇌ NADPH + 4-Phospho-L-aspartate  (cytosol)

17. L-O-Phosphoserine phosphohydrolase, EC 3.1.3.3
   H2O + phosphoserine → Phosphate + L-Serine + H+  (cytosol)

18. Sarcosine:oxygen oxidoreductase (demethylating), EC 1.5.3.1
   H2O + O2 + Sarcosine → H2O2 + Glycine + Formaldehyde  (cytosol)

19. L-Threonine:NAD+ oxidoreductase, EC 1.1.1.103
   NADH + H+ + L-2-Amino-acetoacetate → NAD + L-Threonine  (cytosol)

20. L-Homoserine:NAD+ oxidoreductase, EC 1.1.1.3
   NADH + H+ + L-Aspartate4-semialdehyde → NAD + L-Homoserine  (cytosol)

21. ATP:L-homoserine O-phosphotransferase, EC 2.7.1.39
   ATP + L-Homoserine → ADP + O-Phospho-L-homoserine  (cytosol)

22. O-Phospho-L-homoserine phospho-lyase (adding water), EC 4.2.3.1, 4.2.99.2
   H2O + O-Phospho-L-homoserine → Phosphate + H+ + L-Threonine  (cytosol)

23. L-Homoserine:NADP+ oxidoreductase, EC 1.1.1.3
   NADPH + H+ + L-Aspartate4-semialdehyde → NADP + L-Homoserine  (cytosol)

24. L-Allothreonine acetaldehyde-lyase, EC 4.1.2.5
   L-Allothreonine → Glycine + Acetaldehyde  (cytosol)

25. 3-Phospho-D-glycerate:NAD+ 2-oxidoreductase, EC 1.1.1.95
   NADH + H+ + 3-Phosphonooxypyruvate → NAD + 3-Phosphoglycerate  (cytosol)

26. 3-Phosphoserine:2-oxoglutarate aminotransferase, EC 2.6.1.52
   2-Oxoglutarate + phosphoserine ⇌ L-Glutamate + 3-Phosphonooxypyruvate  (cytosol)

27. L-2,4-diaminobutyrate:2-oxoglutarate 4-aminotransferase, EC 2.6.1.76
   L-Glutamate + L-Aspartate4-semialdehyde ⇌ 2-Oxoglutarate + L-2,4-Diaminobutyrate  (cytosol)

28. L-2,4-diaminobutanoate carboxy-lyase, EC 4.1.1.86
   H+ + L-2,4-Diaminobutyrate → CO2 + 1,3-Propanediamine  (cytosol)

Subsystem: Glycine, serine and threonine metabolism